One subsystem of mko_drift_model_from_modelseed (xinlia/BuildGEM), a genome-scale metabolic model of Methylomonas koyamae: 19 reactions and 16 genes.
The model file names no subsystems; reactions are grouped by the subsystem or pathway that their identifiers have in BiGG, VMH, KEGG or MetaCyc, so a group may be only a fragment of its pathway.

1. ATP:shikimate 3-phosphotransferase, EC 2.7.1.71
   ATP + Shikimate => ADP + H+ + 3-phosphoshikimate  (cytosol)
   Genes: WP_064020123.1

2. Phosphoenolpyruvate:3-phosphoshikimate 5-O-(1-carboxyvinyl)-transferase, EC 2.5.1.19
   Phosphoenolpyruvate + 3-phosphoshikimate <=> Phosphate + 5-O--1-Carboxyvinyl-3-phosphoshikimate  (cytosol)
   Genes: WP_221054529.1 or WP_221054528.1

3. 5-O-(1-Carboxyvinyl)-3-phosphoshikimate phosphate-lyase (chorismate-forming), EC 4.2.3.5
   5-O--1-Carboxyvinyl-3-phosphoshikimate => Phosphate + Chorismate  (cytosol)
   Genes: WP_054762970.1

4. Chorismate pyruvate-lyase (amino-accepting), EC 4.1.3.27
   L-Glutamine + Chorismate => Pyruvate + L-Glutamate + H+ + Anthranilate  (cytosol)
   Genes: WP_054763359.1 and WP_054763356.1

5. N-(5-Phospho-D-ribosyl)anthranilate:pyrophosphate phosphoribosyl-transferase, EC 2.4.2.18
   Anthranilate + PRPP => PPi + H+ + N-5-phosphoribosyl-anthranilate  (cytosol)
   Genes: WP_054761254.1

6. N-(5-Phospho-beta-D-ribosyl)anthranilate ketol-isomerase, EC 5.3.1.24
   N-5-phosphoribosyl-anthranilate <=> 1-(2-carboxyphenylamino)-1-deoxyribulose 5-phosphate  (cytosol)
   Genes: WP_054762313.1

7. 1-(2-Carboxyphenylamino)-1-deoxy-D-ribulose-5-phosphate carboxy-lyase(cyclizing), EC 4.1.1.48
   H+ + 1-(2-carboxyphenylamino)-1-deoxyribulose 5-phosphate => H2O + CO2 + Indoleglycerol phosphate  (cytosol)
   Genes: WP_221053878.1

8. (1S,2R)-1-C-(indol-3-yl)glycerol 3-phosphate D-glyceraldehyde-3-phosphate-lyase, EC 4.1.2.8, 4.2.1.20
   Indoleglycerol phosphate <=> Glyceraldehyde3-phosphate + indol  (cytosol)
   Genes: WP_157198298.1 and WP_054762426.1

9. L-serine hydro-lyase (adding indole; L-tryptophan-forming), EC 4.2.1.122, 4.2.1.20
   L-Serine + indol => H2O + L-Tryptophan  (cytosol)
   Genes: WP_157198298.1 and WP_054762426.1

10. Chorismate pyruvatemutase, EC 5.4.99.5
   Chorismate => Prephenate  (cytosol)
   Genes: WP_221054526.1 or WP_221054526.1

11. Prephenate:NAD+ oxidoreductase(decarboxylating), EC 1.3.1.12
   NAD + Prephenate => NADH + CO2 + p-hydroxyphenylpyruvate  (cytosol)
   Genes: WP_221054529.1 or WP_221054528.1

12. Prephenate:NADP+ oxidoreductase(decarboxylating), EC 1.3.1.13
   NADP + Prephenate => NADPH + CO2 + p-hydroxyphenylpyruvate  (cytosol)
   Genes: WP_221054528.1

13. prephenate hydro-lyase (decarboxylating; phenylpyruvate-forming), EC 4.2.1.51, 4.2.1.91
   H+ + Prephenate => H2O + CO2 + Phenylpyruvate  (cytosol)
   Genes: WP_221054526.1 or WP_221054526.1

14. chorismate pyruvate-lyase (amino-accepting; anthranilate-forming), EC 4.1.3.27
   NH3 + Chorismate => H2O + Pyruvate + H+ + Anthranilate  (cytosol)
   Genes: WP_054763359.1 and WP_054763356.1

15. Shikimate:NADP+ 3-oxidoreductase, EC 1.1.1.25, 1.1.1.282
   NADP + Shikimate <=> NADPH + H+ + 3-Dehydroshikimate  (cytosol)
   Genes: WP_054763079.1

16. Phosphoenolpyruvate:D-erythrose-4-phosphate C-(1-carboxyvinyl)transferase (phosphate hydrolysing, 2-carboxy-2-oxoethyl-forming), EC 2.5.1.54, 4.1.2.15
   H2O + Phosphoenolpyruvate + D-Erythrose4-phosphate => Phosphate + DAHP  (cytosol)
   Genes: WP_054761235.1

17. 2-Dehydro-3-deoxy-D-arabino-heptonate 7-phosphate phosphate-lyase (cyclyzing), EC 4.2.3.4
   DAHP => Phosphate + 5-Dehydroquinate  (cytosol)
   Genes: WP_221053842.1

18. 3-Dehydroquinate hydro-lyase, EC 4.2.1.10
   5-Dehydroquinate => H2O + 3-Dehydroshikimate  (cytosol)
   Genes: WP_064021029.1

19. L-arogenate:NAD+ oxidoreductase, EC 1.3.1.43, 1.3.1.79
   NAD + Pretyrosine => NADH + CO2 + L-Tyrosine  (cytosol)
   Genes: WP_221054528.1

Genes: WP_157198298.1, WP_054762426.1, WP_064020123.1, WP_221054529.1, WP_221054528.1, WP_221053842.1, WP_054763359.1, WP_054763356.1, WP_221054526.1, WP_054763079.1, WP_054762970.1, WP_054762313.1, WP_054761254.1, WP_064021029.1, WP_054761235.1, WP_221053878.1

Subsystem: Phenylalanine, tyrosine and tryptophan biosynthesis